Glycine, serine and threonine metabolism in Helicobacter pylori Aklavik86
Subsystem of 1055532.3 (emmamglass/PATHGENN), a genome-scale metabolic model of Helicobacter pylori Aklavik86. It holds 17 reactions and 17 genes.
The model file names no subsystems; reactions are grouped by the subsystem or pathway that their identifiers have in BiGG, VMH, KEGG or MetaCyc, so a group may be only a fragment of its pathway.
Identifiers like hpyk:HPAKL86_05635 are KEGG genes, often of other species, which seem to stand in for this genome's matching genes.

1. Phosphoglycerate Dehydrogenase, EC 1.1.1.95
   NAD + 3-Phosphoglycerate <-> NADH + 3-Phosphonooxypyruvate + H+  (cytosol)
   Genes: hpyk:HPAKL86_05635

2. Homoserine Dehydrogenase, EC 1.1.1.3
   L-Homoserine + NAD <-> L-Aspartate4-semialdehyde + NADH + H+  (cytosol)
   Genes: hpyk:HPAKL86_04475

3. Homoserine Dehydrogenase, EC 1.1.1.3
   NADP + L-Homoserine <-> NADPH + H+ + L-Aspartate4-semialdehyde  (cytosol)
   Genes: hpyk:HPAKL86_04475

4. Aspartate-Semialdehyde Dehydrogenase, EC 1.2.1.11
   4-Phospho-L-aspartate + NADPH + H+ <-> NADP + Phosphate + L-Aspartate4-semialdehyde  (cytosol)
   Genes: kci:CKCE_0405 or hpyk:HPAKL86_01395

5. D-Glycerate Dehydrogenase, EC 1.1.1.26, 1.1.1.29, 1.1.1.81
   Glycerate + NAD <-> Hydroxypyruvate + NADH + H+  (cytosol)
   Genes: hpyk:HPAKL86_01730

6. Serine--Glyoxylate Aminotransferase, EC 2.6.1.45
   Glyoxalate + L-Serine <-> Glycine + Hydroxypyruvate  (cytosol)
   Genes: psyc:DABAL43B_1131

7. Glycine Transaminase, EC 2.6.1.4, 2.6.1.44
   L-Glutamate + Glyoxalate <-> 2-Oxoglutarate + Glycine  (cytosol)
   Genes: psyc:DABAL43B_1131

8. 5,10-Methylenetetrahydrofolate:glycine hydroxymethyltransferase, EC 2.1.2.1
   L-Serine + Tetrahydrofolate <-> 5-10-Methylenetetrahydrofolate + H2O + Glycine  (cytosol)
   Genes: rto:RTO_23720 or hpyk:HPAKL86_06070

9. Serine--Pyruvate Aminotransferase, EC 2.6.1.51
   Pyruvate + L-Serine <-> L-Alanine + Hydroxypyruvate  (cytosol)
   Genes: psyc:DABAL43B_1131

10. Creatine amidinohydrolase, EC 3.5.3.3
   Creatine + H2O -> Urea + Sarcosine  (cytosol)
   Genes: mamo:A6B35_32655

11. Aspartate Kinase, EC 2.7.2.4
   ATP + L-Aspartate <-> ADP + 4-Phospho-L-aspartate  (cytosol)
   Genes: hpyk:HPAKL86_01200

12. ATP:L-homoserine O-phosphotransferase, EC 2.7.1.39
   ATP + L-Homoserine -> ADP + H+ + O-Phospho-L-homoserine  (cytosol)
   Genes: hpyk:HPAKL86_03060

13. O-Phospho-L-homoserine phospho-lyase (adding water), EC 4.2.3.1, 4.2.99.2
   O-Phospho-L-homoserine + H2O -> L-Threonine + Phosphate  (cytosol)
   Genes: hpyk:HPAKL86_01740

14. L-O-Phosphoserine phosphohydrolase, EC 3.1.3.3
   phosphoserine + H2O -> Phosphate + L-Serine  (cytosol)
   Genes: hpyk:HPAKL86_04805

15. Tryptophan Synthase, EC 4.2.1.20
   L-Serine + Indoleglycerol phosphate <-> H2O + L-Tryptophan + Glyceraldehyde3-phosphate  (cytosol)
   Genes: hpyk:HPAKL86_00290 or hpyk:HPAKL86_00295

16. L-Serine Ammonia-Lyase, EC 4.2.1.13, 4.3.1.17, 4.3.1.19
   L-Serine -> Pyruvate + NH3  (cytosol)
   Genes: hpyk:HPAKL86_06345

17. Cdp-Diacylglycerol:L-Serine 3-Phosphatidyltransferase, EC 2.7.8.8
   L-Serine + CDP-diacylglycerol <-> ps_BS + CMP + H+  (cytosol)
   Genes: hpyk:HPAKL86_02960

Genes: hpyk:HPAKL86_05635, hpyk:HPAKL86_00290, hpyk:HPAKL86_00295, hpyk:HPAKL86_06345, hpyk:HPAKL86_04475, hpyk:HPAKL86_01740, hpyk:HPAKL86_01730, kci:CKCE_0405, hpyk:HPAKL86_01395, mamo:A6B35_32655, hpyk:HPAKL86_01200, hpyk:HPAKL86_03060, hpyk:HPAKL86_02960, psyc:DABAL43B_1131, rto:RTO_23720, hpyk:HPAKL86_06070, hpyk:HPAKL86_04805